simplified_wt_putida (SBGlab/PET2PHA): Glutamate metabolism
Organism: Pseudomonas putida KT2440
5 reactions and 8 genes.
The model file names no subsystems; reactions are grouped by the subsystem or pathway that their identifiers have in BiGG, VMH, KEGG or MetaCyc, so a group may be only a fragment of its pathway.

1. glutaminase, EC 1.4.1.13, 1.4.7.1, 3.5.1.2
   H2O + L_Glutamine → Ammonium + L_Glutamate  (periplasm)
   Genes: PP_2453

2. glutamine synthetase, EC 6.3.1.2
   ATP + Ammonium + L_Glutamate → ADP + H + Phosphate + L_Glutamine  (cytosol)
   Genes: PP_5046

3. glutamyl tRNA Gln amidotransferase, EC 6.3.5.7
   ATP + H2O + L_Glutamine + L Glutamyl tRNA Gln → ADP + H + Phosphate + L_Glutamate + L Glutaminyl tRNA Gln  (cytosol)
   Genes: PP_0930 and PP_0931 and PP_0932

4. glutamate dehydrogenase NADP, EC 1.4.1.13, 1.4.1.3, 1.4.1.4
   H2O + NADP+ + L_Glutamate ⇌ H + Nicotinamide adenine dinucleotide phosphate reduced + Ammonium + 2_Oxoglutarate  (cytosol)
   Genes: PP_0675

5. glutamate synthase NADPH, EC 1.4.1.13
   H + Nicotinamide adenine dinucleotide phosphate reduced + 2_Oxoglutarate + L_Glutamine → NADP+ + 2 L_Glutamate  (cytosol)
   Genes: PP_5075 and PP_5076

Genes: PP_5046, PP_0930, PP_0931, PP_0932, PP_0675, PP_2453, PP_5075, PP_5076